Monobactam biosynthesis - Hymenobacter sp. NBH84
KEGG pathway hyme00261
Organism: Hymenobacter sp. NBH84
The steps and any description are KEGG's general ones. This genome's genes are matched to them by orthology.
Only part of this genome's gene assignments is listed here.
Class: Metabolism > Biosynthesis of other secondary metabolites

Reactions
* L-Aspartate => 4-Phospho-L-aspartate. ATP + L-Aspartate <=> ADP + 4-Phospho-L-aspartate (R00480, EC 2.7.2.4). Catalysed by bifunctional aspartokinase / homoserine dehydrogenase 1: thrA (F1C16_17960).
* (2S,4S)-4-Hydroxy-2,3,4,5-tetrahydrodipicolinate => 2,3,4,5-Tetrahydrodipicolinate. 2,3,4,5-Tetrahydrodipicolinate + NAD+ + H2O <=> (2S,4S)-4-Hydroxy-2,3,4,5-tetrahydrodipicolinate + NADH + H+ (R04198, EC 1.17.1.8). Catalysed by 4-hydroxy-tetrahydrodipicolinate reductase: dapB (F1C16_11805).
* (2S,4S)-4-Hydroxy-2,3,4,5-tetrahydrodipicolinate => 2,3,4,5-Tetrahydrodipicolinate. 2,3,4,5-Tetrahydrodipicolinate + NADP+ + H2O <=> (2S,4S)-4-Hydroxy-2,3,4,5-tetrahydrodipicolinate + NADPH + H+ (R04199, EC 1.17.1.8). Catalysed by 4-hydroxy-tetrahydrodipicolinate reductase: dapB.
